Pseudomonas_aeruginosa_BLD18_SEED_model (liaochen1988/Source_code_for_Pseudomonas_Metabolomics_Paper): genome-scale metabolic model of Pseudomonas aeruginosa
File PA_BLD18_GMM.sbml in the GitHub repository liaochen1988/Source_code_for_Pseudomonas_Metabolomics_Paper.

The model has 1545 reactions, 1666 metabolites and 995 genes. Metabolites by compartment: cytosol_0 1484, extracellular_0 182.
The model file names no subsystems; reactions are grouped by the subsystem or pathway that their identifiers have in BiGG, VMH, KEGG or MetaCyc, so a group may be only a fragment of its pathway.

Subsystems (reactions, genes):
- Reactions with no subsystem: 424, 319
- Transport: 105, 141
- Exchange and demand reactions: 93, 0
- Purine metabolism: 55, 56
- Pyrimidine metabolism: 39, 39
- Arginine and proline metabolism: 35, 49
- Glycine, serine and threonine metabolism: 32, 58
- Porphyrin and chlorophyll metabolism: 30, 21
- Fatty acid biosynthesis: 23, 16
- Valine, leucine and isoleucine degradation: 22, 33
- Glycolysis / Gluconeogenesis: 22, 38
- Cysteine and methionine metabolism: 21, 31
- Histidine metabolism: 20, 31
- Phenylalanine, tyrosine and tryptophan biosynthesis: 20, 27
- Fatty acid elongation: 19, 18
- Glyoxylate and dicarboxylate metabolism: 19, 34
- Alanine, aspartate and glutamate metabolism: 18, 27
- Lipopolysaccharide biosynthesis: 18, 14
- Pyruvate metabolism: 15, 19
- Propanoate metabolism: 14, 17
- Tyrosine metabolism: 14, 18
- Ubiquinone and other terpenoid-quinone biosynthesis: 14, 18
- Pentose phosphate pathway: 14, 19
- Folate biosynthesis: 13, 13
- Vitamin B6 metabolism: 13, 13
- Pantothenate and CoA biosynthesis: 13, 13
- Terpenoid backbone biosynthesis: 13, 8
- Lysine degradation: 12, 12
- Nicotinate and nicotinamide metabolism: 11, 18
- Benzoate degradation: 10, 14
- Fructose and mannose metabolism: 10, 14
- Citrate cycle (TCA cycle): 10, 14
- Tryptophan metabolism: 10, 9
- Amino sugar and nucleotide sugar metabolism: 10, 10
- Biosynthesis of unsaturated fatty acids: 10, 1
- One carbon pool by folate: 10, 7
- beta-Alanine metabolism: 9, 28
- Riboflavin metabolism: 9, 10
- Phenylalanine metabolism: 9, 21
- Glycerophospholipid metabolism: 9, 13
- Valine, leucine and isoleucine biosynthesis: 8, 7
- Lysine biosynthesis: 8, 4
- Glutathione metabolism: 7, 16
- Peptidoglycan biosynthesis: 7, 5
- Pentose and glucuronate interconversions: 7, 14
- Primary bile acid biosynthesis: 7, 10
- Starch and sucrose metabolism: 7, 5
- Aminobenzoate degradation: 7, 8
- Fatty Acid Degradation: 7, 26
- Retinol metabolism: 7, 9
- Naphthalene degradation: 7, 7
- Streptomycin biosynthesis: 6, 7
- Chlorocyclohexane and chlorobenzene degradation: 6, 5
- Thiamine metabolism: 6, 5
- Inositol phosphate metabolism: 6, 11
- Anthocyanin biosynthesis: 6, 1
- Nitrogen metabolism: 5, 5
- Phenylpropanoid biosynthesis: 5, 2
- Taurine and hypotaurine metabolism: 5, 7
- Carbon fixation in photosynthetic organisms: 5, 6
- Geraniol degradation: 4, 6
- D-Glutamine and D-glutamate metabolism: 4, 4
- Sulfur metabolism: 4, 6
- Biotin metabolism: 4, 4
- Glycerolipid metabolism: 4, 18
- Limonene and pinene degradation: 3, 2
- Methane metabolism: 3, 4
- alpha-Linolenic acid metabolism: 3, 5
- Phosphonate and phosphinate metabolism: 3, 4
- Zeatin biosynthesis: 3, 2
- Ascorbate and aldarate metabolism: 3, 4
- Steroid biosynthesis: 3, 2
- Isoquinoline alkaloid biosynthesis: 3, 1
- Galactose metabolism: 3, 4
- Butanoate metabolism: 3, 8
- Polycyclic aromatic hydrocarbon degradation: 3, 2
- Chloroalkane and chloroalkene degradation: 3, 8
- Drug metabolism - cytochrome P450: 3, 6
- Synthesis and degradation of ketone bodies: 3, 4
- Caprolactam degradation: 2, 2
- glycerol-3-phosphate to cytochrome bo oxidase electron transfer: 2, 2
- L-idonate degradation: 2, 1
- Fluorobenzoate degradation: 2, 1
- Carbon fixation pathways in prokaryotes: 2, 5
- Cyanoamino acid metabolism: 2, 5
- catechol degradation to beta-ketoadipate: 2, 2
- Arachidonic acid metabolism: 2, 3
- Ether lipid metabolism: 2, 1
- D-Arginine and D-ornithine metabolism: 2, 3
- superpathway of chorismate metabolism: 2, 3
- Lipid A-core biosynthesis (E. coli K-12): 2, 1
- adenosylcobalamin biosynthesis II (aerobic): 2, 3
- D-Alanine metabolism: 2, 2
- Toluene degradation: 2, 6
- aerobic respiration I (cytochrome c): 2, 6
- long-chain fatty acid activation: 2, 4
- Drug metabolism - other enzymes: 2, 2
- Biosynthesis of siderophore group nonribosomal peptides: 1, 2
- superpathway of purines degradation in plants: 1, 1
- (aminomethyl)phosphonate degradation: 1, 1
- Sphingolipid metabolism: 1, 1
- kievitone detoxification: 1, 2
- anaerobic aromatic compound degradation (Thauera aromatica): 1, 1
- pyruvate fermentation to opines: 1, 1
- Flavonoid biosynthesis: 1, 2
- Monoterpenoid biosynthesis: 1, 1
- fructan biosynthesis: 1, 2
- Steroid hormone biosynthesis: 1, 1
- glycerol degradation I: 1, 1
- citrate lyase activation: 1, 1
- superpathway of phospholipid biosynthesis I (bacteria): 1, 1
- Clavulanic acid biosynthesis: 1, 1
- acetyl-CoA fermentation to butanoate II: 1, 1
- Bisphenol degradation: 1, 1
- Lipoic acid metabolism: 1, 1
- Indole alkaloid biosynthesis: 1, 2
- superoxide radicals degradation: 1, 2
- choline-O-sulfate degradation: 1, 1
- TCA cycle VII (acetate-producers): 1, 2
- Flavone and flavonol biosynthesis: 1, 2
- rubber biosynthesis: 1, 1
- sophoraflavanone G biosynthesis: 1, 1
- formaldehyde oxidation II (glutathione-dependent): 1, 1
- superpathway of phospholipid biosynthesis II (plants): 1, 1
- ATP biosynthesis: 1, 6
- Stilbenoid, diarylheptanoid and gingerol biosynthesis: 1, 1
- Isoflavonoid biosynthesis: 1, 1
- L-carnitine degradation II: 1, 1
- superpathway of methylglyoxal degradation: 1, 2
- acetoin degradation: 1, 3
- L-carnitine degradation I: 1, 1
- Selenocompound metabolism: 1, 1
- Metabolism of xenobiotics by cytochrome P450: 1, 6
- Glycosphingolipid biosynthesis - ganglio series: 1, 1
- pyruvate fermentation to hexanol (engineered): 1, 2
- L-lysine biosynthesis V: 1, 1
- L-valine degradation I: 1, 1
- Sesquiterpenoid and triterpenoid biosynthesis: 1, 1
- Atrazine degradation: 1, 2
- superpathway of cytosolic glycolysis (plants), pyruvate dehydrogenase and TCA cycle: 1, 4
- Styrene degradation: 1, 3
- Polyketide sugar unit biosynthesis: 1, 2
- L-cysteine degradation III: 1, 1
- pentose phosphate pathway (oxidative branch) I: 1, 2
- beta-alanine biosynthesis II: 1, 1
- 2'-deoxymugineic acid phytosiderophore biosynthesis: 1, 2
- superpathway of (Kdo)2-lipid A biosynthesis: 1, 0
- superpathway of branched chain amino acid biosynthesis: 1, 0

Biomass reaction GramNegativeBiomass auto biomass: 0.154519 L-Phenylalanine + 0.00309647 Menaquinone 8 + 0.0250106 Peptidoglycan polymer (n subunits) + 0.00309647 Putrescine + 0.00309647 GSH + 0.00309647 Cl- + 0.010648 Phosphatidylglycerol dioctadecanoyl + 0.211073 L-Threonine + 0.00309647 Siroheme + 0.0908319 UTP + 0.219088 L-Glutamate + 0.00309647 fe3 + 0.200831 L-Aspartate + DNA replication + 0.00309647 Cu2+ + 40.1102 ATP + 0.00309647 Mn2+ + 0.0792636 L-Histidine + 0.00309647 2-Demethylmenaquinone 8 + 0.375389 L-Leucine + 0.00309647 K+ + 0.427934 L-Alanine + 0.00309647 ACP + 0.010648 Dianteisoheptadecanoylphosphatidylethanolamine + 0.352233 L-Valine + 0.246697 L-Arginine + 0.010648 Diisoheptadecanoylphosphatidylglycerol + 0.010648 phosphatidylethanolamine dioctadecanoyl + 0.00309647 Fe2+ + 0.00309647 S-Adenosyl-L-methionine + 0.00309647 FAD + 0.00309647 5-Methyltetrahydrofolate + 0.219088 L-Glutamine + 0.00309647 NAD + 0.00309647 Tetrahydrofolate + 0.184355 L-Proline + 0.00309647 Ubiquinone-8 + 0.00309647 Co2+ + 0.285438 L-Lysine + 0.010648 Dianteisoheptadecanoylphosphatidylglycerol + 0.0250106 Bactoprenyl diphosphate + 0.010881 TTP + 0.021155 dCTP + 0.120677 L-Tyrosine + 0.00309647 10-Formyltetrahydrofolate + RNA transcription + 0.010648 Anteisoheptadecanoylcardiolipin (B. subtilis) + 0.0841036 CTP + 0.00309647 TPP + 0.241799 L-Isoleucine + 0.00309647 Ca2+ + 0.010648 Stearoylcardiolipin (B. subtilis) + 0.00309647 Spermidine + 0.00309647 Pyridoxal phosphate + 0.021155 dGTP + 0.00309647 Sulfate + 0.00309647 Mg + 0.0761465 L-Cysteine + 0.00309647 NADP + Protein biosynthesis + 0.0472019 L-Tryptophan + 0.135407 GTP + 0.179456 L-Serine + 0.127801 L-Methionine + 0.00309647 Heme + 0.00309647 CoA + 0.200831 L-Asparagine + 35.5403 H2O + 0.50987 Glycine + 0.010648 Isoheptadecanoylcardiolipin (B. subtilis) + 0.00309647 Calomide + 0.0250106 core oligosaccharide lipid A + 0.00309647 Zn2+ + 0.00309647 Riboflavin + 0.010648 Diisoheptadecanoylphosphatidylethanolamine + 0.010881 dATP => 40 ADP + 0.48459 PPi + 0.0250106 Peptidoglycan polymer (n-1 subunits) + 39.9969 Phosphate + Biomass + 0.00309647 Dimethylbenzimidazole + 0.00309647 Cobinamide + 40 H+ + 0.00309647 apo-ACP